Tetracycline biosynthesis in Geobacter sp. (strain M18)
Subsystem of Path2Models BMID000000140401, a genome-scale metabolic model of Geobacter sp. (strain M18). It holds 1 reaction and 4 genes.
The model assigns no subsystems; reactions are grouped by the KEGG pathway of their KEGG reaction, so a group may be only a fragment of its pathway. Arrows are two-way because the pipeline did not curate directions.

1. Acetyl-CoA:carbon-dioxide ligase (ADP-forming), EC 6.4.1.2
   H(+) + malonyl-CoA(5-) + ADP + phosphate ⇌ acetyl-CoA(4-) + ATP + bicarbonate  (intracellular)
   Genes: GM18_1396 or GM18_1397 or GM18_3065 or GM18_3428
   KEGG R00742